One subsystem of Path2Models BMID000000142335, a genome-scale metabolic model of Mycobacterium tuberculosis 7199-99: 21 reactions and 54 genes.
The model assigns no subsystems; reactions are grouped by the KEGG pathway of their KEGG reaction, so a group may be only a fragment of its pathway. Arrows are two-way because the pipeline did not curate directions.

1. succinyl-CoA:acetoacetate CoA-transferase, EC 2.8.3.5
   acetoacetate + succinyl-CoA(5-) ⇌ acetoacetyl-CoA(4-) + succinate(2-)  (intracellular)
   Genes: MT7199_2534 or MT7199_2535

2. Acetyl-CoA:acetyl-CoA C-acetyltransferase, EC 2.3.1.16, 2.3.1.9
   CoA + acetoacetyl-CoA(4-) ⇌ 2 acetyl-CoA(4-)  (intracellular)
   Genes: MT7199_0248 or MT7199_0878 or MT7199_0933 or MT7199_1099 or MT7199_1164 or MT7199_1355 or MT7199_1893 or MT7199_3584 or MT7199_3608 or MT7199_3618

3. 3-Methylcrotonoyl-CoA:carbon-dioxide ligase (ADP-forming), EC 6.4.1.4
   H(+) + ADP + phosphate + 3-methylglutaconyl-CoA ⇌ ATP + 3-methylbut-2-enoyl-CoA + bicarbonate  (intracellular)
   Genes: MT7199_2533

4. Propanoyl-CoA:carbon-dioxide ligase (ADP-forming), EC 6.4.1.3
   H(+) + (S)-methylmalonyl-CoA(5-) + ADP + phosphate ⇌ ATP + bicarbonate + propionyl-CoA(4-)  (intracellular)
   Genes: MT7199_0996 or MT7199_3322

5. (S)-Methylmalonate semialdehyde:NAD+ oxidoreductase (CoA-propanoylating), EC 1.2.1.27
   CoA + NAD(+) + (S)-methylmalonate semialdehyde ⇌ NADH(2-) + CO(2) + propionyl-CoA(4-)  (intracellular)
   Genes: MT7199_0773

6. R07603, EC 1.2.4.4
   2 H(+) + (S)-3-methyl-2-oxovalerate + Thiamine diphosphate ⇌ CO(2) + 2-Methyl-1-hydroxybutyl-TPP  (intracellular)
   Genes: MT7199_0471 or MT7199_0815 or MT7199_3345

7. R07604, EC 1.2.4.4
   H(+) + [Dihydrolipoyllysine-residue (2-methylpropanoyl)transferase] S-(2-methylbutanoyl)dihydrolipoyllysine + Thiamine diphosphate ⇌ 2-Methyl-1-hydroxybutyl-TPP + Enzyme N6-(lipoyl)lysine  (intracellular)
   Genes: MT7199_0471 or MT7199_0815 or MT7199_3345

8. enzyme N6-(dihydrolipoyl)lysine:NAD+ oxidoreductase, EC 1.8.1.4
   H(+) + NADH(2-) + Enzyme N6-(lipoyl)lysine ⇌ dihydrolipoylprotein + NAD(+)  (intracellular)
   Genes: MT7199_0471 or MT7199_0815 or MT7199_3345 or MT7199_2245 or MT7199_2487 or MT7199_2488 or MT7199_0862 or MT7199_2273 or MT7199_2526 or MT7199_2527 or MT7199_2528

9. (S)-2-methylbutanoyl-CoA:enzyme N6-(dihydrolipoyl)lysine S-(2-methylbutanoyl)transferase, EC 2.3.1.168
   dihydrolipoylprotein + 2-methylbutanoyl-CoA ⇌ CoA + [Dihydrolipoyllysine-residue (2-methylpropanoyl)transferase] S-(2-methylbutanoyl)dihydrolipoyllysine  (intracellular)
   Genes: MT7199_0471 or MT7199_0815 or MT7199_3345

10. 3-Hydroxy-2-methylpropanoate:NAD+ oxidoreductase, EC 1.1.1.31, 1.1.1.35
   3-hydroxy-2-isobutyrate + NAD(+) ⇌ H(+) + NADH(2-) + (S)-methylmalonate semialdehyde  (intracellular)
   Genes: MT7199_0879

11. (2S,3S)-3-hydroxy-2-methylbutanoyl-CoA:NAD+ oxidoreductase, EC 1.1.1.178, 1.1.1.35
   H(+) + NADH(2-) + 2-methylacetoacetyl-CoA(4-) ⇌ (2S,3S)-3-hydroxy-2-methylbutanoyl-CoA(4-) + NAD(+)  (intracellular)
   Genes: MT7199_0879

12. (2S,3S)-3-Hydroxy-2-methylbutanoyl-CoA hydro-liase, EC 4.2.1.17
   H2O + 2-methylbut-2-enoyl-CoA ⇌ (2S,3S)-3-hydroxy-2-methylbutanoyl-CoA(4-)  (intracellular)
   Genes: MT7199_0226 or MT7199_0463 or MT7199_0648 or MT7199_0691 or MT7199_0693 or MT7199_0879 or MT7199_0924 or MT7199_0994 or MT7199_1095 or MT7199_1096 or MT7199_1170 or MT7199_1171 or MT7199_1503 or MT7199_1961 or MT7199_2517 or MT7199_2711 or MT7199_2863 or MT7199_3073 or MT7199_3421 or MT7199_3422 or MT7199_3576 or MT7199_3612 or MT7199_3843

13. L-leucine:NAD+ oxidoreductase (deaminating), EC 1.4.1.9
   H(+) + NADH(2-) + NH4(+) + 4-methyl-2-oxopentanoate ⇌ L-leucine zwitterion + H2O + NAD(+)  (intracellular)
   Genes: MT7199_2240

14. L-Leucine:2-oxoglutarate aminotransferase, EC 2.6.1.42, 2.6.1.6, 2.6.1.67
   4-methyl-2-oxopentanoate + L-glutamate ⇌ L-leucine zwitterion + 2-oxoglutarate  (intracellular)
   Genes: MT7199_2240

15. L-Valine:2-oxoglutarate aminotransferase, EC 2.6.1.42, 2.6.1.6
   3-methyl-2-oxobutanoate + L-glutamate ⇌ L-valine zwitterion + 2-oxoglutarate  (intracellular)
   Genes: MT7199_2240 or MT7199_0343

16. L-Isoleucine:2-oxoglutarate aminotransferase, EC 2.6.1.42, 2.6.1.67
   2-oxoglutarate + L-isoleucine zwitterion ⇌ (S)-3-methyl-2-oxovalerate + L-glutamate  (intracellular)
   Genes: MT7199_2240

17. L-Isoleucine:oxygen oxidoreductase (deaminating), EC 1.4.3.2
   H2O + L-isoleucine zwitterion + dioxygen ⇌ NH4(+) + hydrogen peroxide + (S)-3-methyl-2-oxovalerate  (intracellular)
   Genes: MT7199_2240

18. L-Valine:NAD+ oxidoreductase(deaminating), EC 1.4.1.23, 1.4.1.9
   H(+) + NADH(2-) + NH4(+) + 3-methyl-2-oxobutanoate ⇌ L-valine zwitterion + H2O + NAD(+)  (intracellular)
   Genes: MT7199_0343 or MT7199_2240

19. 3-Hydroxyisopentyl-CoA hydro-lyase, EC 4.2.1.17
   H2O + 3-methylbut-2-enoyl-CoA ⇌ 3-hydroxyisovaleryl-CoA  (intracellular)
   Genes: MT7199_0226 or MT7199_0463 or MT7199_0648 or MT7199_0691 or MT7199_0693 or MT7199_0879 or MT7199_0924 or MT7199_0994 or MT7199_1095 or MT7199_1096 or MT7199_1170 or MT7199_1171 or MT7199_1503 or MT7199_1961 or MT7199_2517 or MT7199_2711 or MT7199_2863 or MT7199_3073 or MT7199_3421 or MT7199_3422 or MT7199_3576 or MT7199_3612 or MT7199_3843

20. (R)-Methylmalonyl-CoA CoA-carbonylmutase, EC 5.4.99.2
   succinyl-CoA(5-) ⇌ (R)-methylmalonyl-CoA(5-)  (intracellular)
   Genes: MT7199_1525 or MT7199_1526

21. (S)-3-Hydroxyisobutyryl-CoA hydro-lyase, EC 4.2.1.17
   H2O + methacrylyl-CoA ⇌ (S)-3-hydroxyisobutyryl-CoA  (intracellular)
   Genes: MT7199_0226 or MT7199_0463 or MT7199_0648 or MT7199_0691 or MT7199_0693 or MT7199_0879 or MT7199_0924 or MT7199_0994 or MT7199_1095 or MT7199_1096 or MT7199_1170 or MT7199_1171 or MT7199_1503 or MT7199_1961 or MT7199_2517 or MT7199_2711 or MT7199_2863 or MT7199_3073 or MT7199_3421 or MT7199_3422 or MT7199_3576 or MT7199_3612 or MT7199_3843

Genes: MT7199_0471, MT7199_0815, MT7199_3345, MT7199_2245, MT7199_2487, MT7199_2488, MT7199_0862, MT7199_2273, MT7199_2526, MT7199_2527, MT7199_2528, MT7199_0248, MT7199_0878, MT7199_0933, MT7199_1099, MT7199_1164, MT7199_1355, MT7199_1893, MT7199_3584, MT7199_3608, MT7199_3618, MT7199_2534, MT7199_2535, MT7199_2533, MT7199_0226, MT7199_0463, MT7199_0648, MT7199_0691, MT7199_0693, MT7199_0879, MT7199_0924, MT7199_0994, MT7199_1095, MT7199_1096, MT7199_1170, MT7199_1171, MT7199_1503, MT7199_1961, MT7199_2517, MT7199_2711, MT7199_2863, MT7199_3073, MT7199_3421, MT7199_3422, MT7199_3576, MT7199_3612, MT7199_3843, MT7199_2240, MT7199_0343, MT7199_1525, MT7199_1526, MT7199_0996, MT7199_3322, MT7199_0773

Subsystem: Valine, leucine and isoleucine degradation